Tryptophan metabolism in an organism or community that the file does not name
Subsystem of agita_genomic (mishakula-group/Dechloromonas_agitata_GSM), a genome-scale metabolic model of an organism or community that the file does not name. It holds 9 reactions and 11 genes.
The model file names no subsystems; reactions are grouped by the subsystem or pathway that their identifiers have in BiGG, VMH, KEGG or MetaCyc, so a group may be only a fragment of its pathway.

1. Acetyl-CoA:acetyl-CoA C-acetyltransferase, EC 2.3.1.9, 2.3.1.16
   2 Acetyl-CoA0 [agitata_c] + 0.01 agitata_ACACT1_agitata_c upper bound [fraction_reaction] <=> Acetoacetyl-CoA0 [agitata_c] + CoA0 [agitata_c] + 0.01 agitata_ACACT1_agitata_c lower bound [fraction_reaction]
   Genes: agitata_NZ_KI912532_1_2087574_2088746 or agitata_NZ_KI912532_1_2268105_2269373 or agitata_NZ_KI912532_1_2276265_2277458 or agitata_NZ_KI912532_1_265185_263995 or agitata_NZ_KI912532_1_784448_785629
   KEGG R00238; MetaNetX MNXR95194

2. L-Tryptophan:2-oxoglutarate aminotransferase, EC 2.6.1.1, 2.6.1.57, 2.6.1.27
   2-Oxoglutarate0 [agitata_c] + L-Tryptophan0 [agitata_c] + 0.01 agitata_TRPTA_agitata_c upper bound [fraction_reaction] <=> L-Glutamate0 [agitata_c] + Indolepyruvate0 [agitata_c] + 0.01 agitata_TRPTA_agitata_c lower bound [fraction_reaction]
   Genes: agitata_NZ_KI912532_1_2686672_2685488
   KEGG R00684; MetaNetX MNXR104947

3. 5-Hydroxy-L-tryptophan:2-oxoglutarate aminotransferase, EC 2.6.1.1, 2.6.1.57, 2.6.1.27
   2-Oxoglutarate0 [agitata_c] + 5-Hydroxy-L-tryptophan0 [agitata_c] + 0.01 agitata_rxn01947_agitata_c0_agitata_c upper bound [fraction_reaction] <=> 5-Hydroxyindolepyruvate0 [agitata_c] + L-Glutamate0 [agitata_c] + 0.01 agitata_rxn01947_agitata_c0_agitata_c lower bound [fraction_reaction]
   Genes: agitata_NZ_KI912532_1_2686672_2685488
   MetaNetX MNXR107675

4. indole-3-ethanol:NADP+ oxidoreductase, EC 1.1.1.2
   Tryptophol0 [agitata_c] + NADP0 [agitata_c] + 0.01 agitata_rxn01939_agitata_c0_agitata_c upper bound [fraction_reaction] <=> H+0 [agitata_c] + Indoleacetaldehyde0 [agitata_c] + NADPH0 [agitata_c] + 0.01 agitata_rxn01939_agitata_c0_agitata_c lower bound [fraction_reaction]
   Genes: agitata_NZ_KI912532_1_2258826_2259962
   KEGG R02680; MetaNetX MNXR107662

5. S-Adenosyl-L-homocysteine:N-acetylserotonin O-methyltransferase, EC 2.1.1.4
   S-Adenosyl-L-methionine0 [agitata_c] + N-Acetylserotonin0 [agitata_c] + 0.01 agitata_rxn02244_agitata_c0_agitata_c upper bound [fraction_reaction] <=> S-Adenosyl-homocysteine0 [agitata_c] + Melatonin0 [agitata_c] + H+0 [agitata_c] + 0.01 agitata_rxn02244_agitata_c0_agitata_c lower bound [fraction_reaction]
   Genes: agitata_NZ_KI912532_1_654248_653067
   KEGG R03130; MetaNetX MNXR107969

6. S-Adenosyl-L-methionine:N-acetylserotonin O-methyltransferase, EC 2.1.1.4
   S-Adenosyl-L-methionine0 [agitata_c] + 5-Hydroxyindoleacetate0 [agitata_c] + 0.01 agitata_rxn03356_agitata_c0_agitata_c upper bound [fraction_reaction] <=> 5-Methoxyindoleacetate0 [agitata_c] + S-Adenosyl-homocysteine0 [agitata_c] + H+0 [agitata_c] + 0.01 agitata_rxn03356_agitata_c0_agitata_c lower bound [fraction_reaction]
   Genes: agitata_NZ_KI912532_1_654248_653067
   KEGG R04905; MetaNetX MNXR109207

7. 2-Aminomuconate semialdehyde:NAD+ 6-oxidoreductase, EC 1.2.1.32
   2-Aminomuconate semialdehyde0 [agitata_c] + H2O0 [agitata_c] + NAD0 [agitata_c] + 0.01 agitata_rxn02744_agitata_c0_agitata_c upper bound [fraction_reaction] <=> o-Aminomuconate0 [agitata_c] + 3 H+0 [agitata_c] + NADH0 [agitata_c] + 0.01 agitata_rxn02744_agitata_c0_agitata_c lower bound [fraction_reaction]
   Genes: agitata_NZ_KI912532_1_1338042_1336594 or agitata_NZ_KI912532_1_1972421_1970919

8. 5-Hydroxyindoleacetaldehyde:NAD+ oxidoreductase, EC 1.2.1.3, 1.1.1.70
   5-Hydroxyindoleacetaldehyde0 [agitata_c] + H2O0 [agitata_c] + NAD0 [agitata_c] + 0.01 agitata_rxn03354_agitata_c0_agitata_c upper bound [fraction_reaction] <=> 5-Hydroxyindoleacetate0 [agitata_c] + 2 H+0 [agitata_c] + NADH0 [agitata_c] + 0.01 agitata_rxn03354_agitata_c0_agitata_c lower bound [fraction_reaction]
   Genes: agitata_NZ_KI912532_1_1338042_1336603 or agitata_NZ_KI912532_1_1972421_1970919
   KEGG R04903; MetaNetX MNXR109205

9. Indole-3-acetaldehyde:NAD+ oxidoreductase, EC 1.2.1.3, 1.1.1.70
   H2O0 + Indoleacetaldehyde0 + NAD0 => 2 H+0 + Indoleacetate0 + NADH0  (agitata_c)
   Genes: agitata_NZ_KI912532_1_1338042_1336603 or agitata_NZ_KI912532_1_1972421_1970919
   KEGG R02678; MetaNetX MNXR95744 Closed in the default model.